AGORA2 Streptococcus pneumoniae 6963 05: Pentose and glucuronate interconversions
Organism: Streptococcus pneumoniae 6963 05
6 reactions and 4 genes.

1. L-arabinitol:NADP oxidoreductase, EC 1.1.1.21
   L-arabinitol + NADP+ ⇌ L-arabinose + H+ + NADPH  (cytosol)
   Genes: SPAR124_RS09800
   MetaNetX MNXR757

2. L-arabinose isomerase, EC 5.3.1.4
   L-arabinose ⇌ L-Ribulose  (cytosol)
   MetaNetX MNXR5440

3. 2-dehydro-3-deoxygluconokinase, EC 2.7.1.178, 2.7.1.45
   2-Dehydro-3-deoxy-D-gluconate + ATP → 2-Dehydro-3-deoxy-D-gluconate 6-phosphate + ADP + H+  (cytosol)
   Genes: SPAR124_RS0102445

4. L-ribulose-5-phosphate 3-epimerase, EC 5.1.3.22, 5.-.-.-
   L-Ribulose 5-phosphate ⇌ L-Xylulose 5-phosphate  (cytosol)
   Genes: 760865.3.1885_38.peg
   MetaNetX MNXR5347

5. L-ribulose-phosphate 4-epimerase, EC 5.1.3.4
   L-Ribulose 5-phosphate ⇌ D-xylulose 5-phosphate(2-)  (cytosol)
   Genes: SPAR124_RS12665
   MetaNetX MNXR4588

6. xylose isomerase, EC 5.3.1.5
   aldehydo-D-xylose ⇌ D-xylulose  (cytosol)
   MetaNetX MNXR93714

Genes: SPAR124_RS09800, SPAR124_RS0102445, 760865.3.1885_38.peg, SPAR124_RS12665